Pathway: Metabolic pathways - Roseburia intestinalis M50/1 (part 3 of 5)
KEGG pathway rim01100
Organism: Roseburia intestinalis M50/1 (Prokaryotes > Bacteria > Clostridia > Roseburia)
Derived from the reference map by orthology, which does not show that the pathway is active here.

## Further reactions
* 3-Oxooctanoyl-[acp] <=> (3R)-3-Hydroxyoctanoyl-[acyl-carrier protein]. (3R)-3-Hydroxyoctanoyl-[acyl-carrier protein] + NADP+ <=> 3-Oxooctanoyl-[acp] + NADPH + H+ (R04536, EC 1.1.1.100). Catalysed by 3-oxoacyl-[acyl-carrier protein] reductase: ROI_01720, ROI_13790.
* (3R)-3-Hydroxyoctanoyl-[acyl-carrier protein] <=> trans-Oct-2-enoyl-[acp]. (3R)-3-Hydroxyoctanoyl-[acyl-carrier protein] <=> trans-Oct-2-enoyl-[acp] + H2O (R04537, EC 4.2.1.59). Catalysed by 3-hydroxyacyl-[acyl-carrier-protein] dehydratase: ROI_01740.
* trans-Oct-2-enoyl-[acp] <=> Octanoyl-[acp]. Octanoyl-[acp] + NAD+ <=> trans-Oct-2-enoyl-[acp] + NADH + H+ (R04958, EC 1.3.1.9). Catalysed by enoyl-[acyl-carrier protein] reductase II: ROI_01700.
* 3-Oxodecanoyl-[acp] <=> (3R)-3-Hydroxydecanoyl-[acyl-carrier protein]. (3R)-3-Hydroxydecanoyl-[acyl-carrier protein] + NADP+ <=> 3-Oxodecanoyl-[acp] + NADPH (R04534, EC 1.1.1.100). Catalysed by 3-oxoacyl-[acyl-carrier protein] reductase: ROI_01720, ROI_13790.
* (3R)-3-Hydroxydecanoyl-[acyl-carrier protein] <=> trans-Dec-2-enoyl-[acp]. (3R)-3-Hydroxydecanoyl-[acyl-carrier protein] <=> trans-Dec-2-enoyl-[acp] + H2O (R04535, EC 4.2.1.59). Catalysed by 3-hydroxyacyl-[acyl-carrier-protein] dehydratase: ROI_01740.
* trans-Dec-2-enoyl-[acp] <=> Decanoyl-[acp]. Decanoyl-[acp] + NAD+ <=> trans-Dec-2-enoyl-[acp] + NADH + H+ (R04961, EC 1.3.1.9). Catalysed by enoyl-[acyl-carrier protein] reductase II: ROI_01700.
* 3-Oxododecanoyl-[acp] <=> (3R)-3-Hydroxydodecanoyl-[acyl-carrier protein]. (3R)-3-Hydroxydodecanoyl-[acyl-carrier protein] + NADP+ <=> 3-Oxododecanoyl-[acp] + NADPH + H+ (R04964, EC 1.1.1.100). Catalysed by 3-oxoacyl-[acyl-carrier protein] reductase: ROI_01720, ROI_13790.
* (3R)-3-Hydroxydodecanoyl-[acyl-carrier protein] <=> trans-Dodec-2-enoyl-[acp]. (3R)-3-Hydroxydodecanoyl-[acyl-carrier protein] <=> trans-Dodec-2-enoyl-[acp] + H2O (R04965, EC 4.2.1.59). Catalysed by 3-hydroxyacyl-[acyl-carrier-protein] dehydratase: ROI_01740.
* trans-Dodec-2-enoyl-[acp] <=> Dodecanoyl-[acyl-carrier protein]. Dodecanoyl-[acyl-carrier protein] + NAD+ <=> trans-Dodec-2-enoyl-[acp] + NADH + H+ (R04724, EC 1.3.1.9). Catalysed by enoyl-[acyl-carrier protein] reductase II: ROI_01700.
* 3-Oxotetradecanoyl-[acp] <=> (3R)-3-Hydroxytetradecanoyl-[acyl-carrier protein]. (3R)-3-Hydroxytetradecanoyl-[acyl-carrier protein] + NADP+ <=> 3-Oxotetradecanoyl-[acp] + NADPH + H+ (R04566, EC 1.1.1.100). Catalysed by 3-oxoacyl-[acyl-carrier protein] reductase: ROI_01720, ROI_13790.
* (3R)-3-Hydroxytetradecanoyl-[acyl-carrier protein] <=> trans-Tetradec-2-enoyl-[acp]. (3R)-3-Hydroxytetradecanoyl-[acyl-carrier protein] <=> trans-Tetradec-2-enoyl-[acp] + H2O (R04568, EC 4.2.1.59). Catalysed by 3-hydroxyacyl-[acyl-carrier-protein] dehydratase: ROI_01740.
* trans-Tetradec-2-enoyl-[acp] <=> Tetradecanoyl-[acp]. Tetradecanoyl-[acp] + NAD+ <=> trans-Tetradec-2-enoyl-[acp] + NADH + H+ (R04966, EC 1.3.1.9). Catalysed by enoyl-[acyl-carrier protein] reductase II: ROI_01700.
* 3-Oxohexadecanoyl-[acp] <=> (3R)-3-Hydroxypalmitoyl-[acyl-carrier protein]. (3R)-3-Hydroxypalmitoyl-[acyl-carrier protein] + NADP+ <=> 3-Oxohexadecanoyl-[acp] + NADPH + H+ (R04543, EC 1.1.1.100). Catalysed by 3-oxoacyl-[acyl-carrier protein] reductase: ROI_01720, ROI_13790.
* (3R)-3-Hydroxypalmitoyl-[acyl-carrier protein] <=> trans-Hexadec-2-enoyl-[acp]. (3R)-3-Hydroxypalmitoyl-[acyl-carrier protein] <=> trans-Hexadec-2-enoyl-[acp] + H2O (R04544, EC 4.2.1.59). Catalysed by 3-hydroxyacyl-[acyl-carrier-protein] dehydratase: ROI_01740.
* trans-Hexadec-2-enoyl-[acp] <=> Hexadecanoyl-[acp]. Hexadecanoyl-[acp] + NAD+ <=> trans-Hexadec-2-enoyl-[acp] + NADH + H+ (R04969, EC 1.3.1.9). Catalysed by enoyl-[acyl-carrier protein] reductase II: ROI_01700.
* Hexanoyl-CoA <=> trans-Hex-2-enoyl-CoA. Hexanoyl-CoA + FAD <=> trans-Hex-2-enoyl-CoA + FADH2 (R04751, EC 1.3.8.1). Catalysed by butyryl-CoA dehydrogenase: ROI_30670.
* 3-Oxohexanoyl-CoA <=> Butanoyl-CoA + Acetyl-CoA. Acetyl-CoA + Butanoyl-CoA <=> CoA + 3-Oxohexanoyl-CoA (R01177, EC 2.3.1.9). Catalysed by acetyl-CoA C-acetyltransferase: ROI_30650.
* Butanoyl-CoA <=> Crotonoyl-CoA. Butanoyl-CoA + FAD <=> FADH2 + Crotonoyl-CoA (R01175, EC 1.3.8.1). Catalysed by butyryl-CoA dehydrogenase: ROI_30670.
* Crotonoyl-CoA <=> (S)-3-Hydroxybutanoyl-CoA. (S)-3-Hydroxybutanoyl-CoA <=> Crotonoyl-CoA + H2O (R03026, EC 4.2.1.150). Catalysed by short-chain-enoyl-CoA hydratase: ROI_08630.
* Acetoacetyl-CoA <=> Acetyl-CoA. 2 Acetyl-CoA <=> CoA + Acetoacetyl-CoA (R00238, EC 2.3.1.9). Catalysed by acetyl-CoA C-acetyltransferase: ROI_30650.
* Fumarate <=> (S)-Malate. (S)-Malate <=> Fumarate + H2O (R01082, EC 4.2.1.2). Catalysed by fumarate hydratase subunit alpha: ROI_32300; fumarate hydratase subunit beta: ROI_32280.
* Malonyl-CoA + Acyl-carrier protein <=> Malonyl-[acyl-carrier protein]. Malonyl-CoA + Acyl-carrier protein <=> CoA + Malonyl-[acyl-carrier protein] (R01626, EC 2.3.1.39). Catalysed by [acyl-carrier-protein] S-malonyltransferase: ROI_01710.
* Acetyl-CoA <=> Pyruvate. 2 Reduced ferredoxin + Acetyl-CoA + CO2 + 2 H+ <=> 2 Oxidized ferredoxin + Pyruvate + CoA (R01196, EC 1.2.7.1). Catalysed by pyruvate ferredoxin oxidoreductase alpha subunit: ROI_40260; pyruvate ferredoxin oxidoreductase gamma subunit: ROI_40270; pyruvate-ferredoxin/flavodoxin oxidoreductase: ROI_19110.
* Acetyl-CoA <=> Pyruvate. Pyruvate + CoA + Oxidized flavodoxin <=> Acetyl-CoA + CO2 + Reduced flavodoxin (R10866, EC 1.2.8.1). Catalysed by pyruvate-ferredoxin/flavodoxin oxidoreductase: ROI_19110.
* Pyruvate <=> Phosphoenolpyruvate. ATP + Pyruvate + Orthophosphate <=> AMP + Phosphoenolpyruvate + Diphosphate (R00206, EC 2.7.9.1). Catalysed by pyruvate, orthophosphate dikinase: ROI_19500.
* 2-Oxoglutarate <=> L-Glutamate. L-Glutamate + NADP+ + H2O <=> 2-Oxoglutarate + Ammonia + NADPH + H+ (R00248, EC 1.4.1.13, 1.4.1.4). Catalysed by glutamate dehydrogenase (NADP+): ROI_01880; glutamate synthase (NADPH) large chain: ROI_11740; glutamate synthase (NADPH) small chain: ROI_11750, ROI_26450.
* D-Erythrose 4-phosphate + Glycerone phosphate <=> Sedoheptulose 1,7-bisphosphate. Sedoheptulose 1,7-bisphosphate <=> Glycerone phosphate + D-Erythrose 4-phosphate (R01829, EC 4.1.2.13). Catalysed by fructose-bisphosphate aldolase, class II: ROI_30080.
* Dihydropteroate <=> Dihydrofolate. ATP + Dihydropteroate + L-Glutamate <=> ADP + Orthophosphate + Dihydrofolate (R02237, EC 6.3.2.12, 6.3.2.17). Catalysed by dihydrofolate synthase / folylpolyglutamate synthase: ROI_38600.
* Dihydrofolate <=> Tetrahydrofolate. Tetrahydrofolate + NAD+ <=> Dihydrofolate + NADH + H+ (R00936, EC 1.5.1.3). Catalysed by dihydrofolate reductase: ROI_35390.
* Dihydrofolate <=> Tetrahydrofolate. Tetrahydrofolate + NADP+ <=> Dihydrofolate + NADPH + H+ (R00939, EC 1.5.1.3). Catalysed by dihydrofolate reductase: ROI_35390.
* 5'-Methylthioadenosine <=> 5-Methylthio-D-ribose. 5'-Methylthioadenosine + H2O <=> Adenine + 5-Methylthio-D-ribose (R01401, EC 3.2.2.9). Catalysed by adenosylhomocysteine nucleosidase: ROI_10770.
* S-Methyl-5-thio-D-ribose 1-phosphate <=> S-Methyl-5-thio-D-ribulose 1-phosphate (R04420, EC 5.3.1.23). Catalysed by methylthioribose-1-phosphate isomerase: ROI_17140.
* Uroporphyrinogen III <=> Precorrin 2. 2 S-Adenosyl-L-methionine + Uroporphyrinogen III <=> 2 S-Adenosyl-L-homocysteine + Precorrin 2 (R03194, EC 2.1.1.107). Catalysed by uroporphyrin-III C-methyltransferase / precorrin-2 dehydrogenase / sirohydrochlorin ferrochelatase: ROI_01430.
* Precorrin 2 <=> Sirohydrochlorin. Precorrin 2 + NAD+ <=> Sirohydrochlorin + NADH + H+ (R03947, EC 1.3.1.76). Catalysed by uroporphyrin-III C-methyltransferase / precorrin-2 dehydrogenase / sirohydrochlorin ferrochelatase: ROI_01430.
* Cobalt-factor III <=> Cobalt-precorrin 4. S-Adenosyl-L-methionine + Cobalt-factor III + Reduced acceptor <=> S-Adenosyl-L-homocysteine + Cobalt-precorrin 4 + Acceptor (R11580, EC 2.1.1.272). Catalysed by precorrin-3B C17-methyltransferase / cobalt-factor III methyltransferase: ROI_19950.
* Cobalt-precorrin 4 <=> Cobalt-precorrin 5A. Cobalt-precorrin 4 + S-Adenosyl-L-methionine <=> Cobalt-precorrin 5A + S-Adenosyl-L-homocysteine (R05810, EC 2.1.1.271). Catalysed by precorrin-4/cobalt-precorrin-4 C11-methyltransferase: ROI_19930.
* Cobalt-precorrin 5A <=> Cobalt-precorrin 5B. Cobalt-precorrin 5A + H2O <=> Cobalt-precorrin 5B + Acetaldehyde (R07772, EC 3.7.1.12). Catalysed by cobalt-precorrin 5A hydrolase: ROI_19940.
* Cobalt-precorrin 5B <=> Cobalt-precorrin 6. Cobalt-precorrin 5B + S-Adenosyl-L-methionine <=> Cobalt-precorrin 6 + S-Adenosyl-L-homocysteine (R07773, EC 2.1.1.195). Catalysed by cobalt-precorrin-5B (C1)-methyltransferase: ROI_19920.
* Cobalt-dihydro-precorrin 6 <=> Cobalt-precorrin 7. Cobalt-dihydro-precorrin 6 + S-Adenosyl-L-methionine <=> Cobalt-precorrin 7 + S-Adenosyl-L-homocysteine + CO2 (R07774, EC 2.1.1.196). Catalysed by precorrin-6B C5,15-methyltransferase / cobalt-precorrin-6B C5,C15-methyltransferase: ROI_19960.
* Cobalt-precorrin 7 <=> Cobalt-precorrin 8. Cobalt-precorrin 7 + S-Adenosyl-L-methionine <=> Cobalt-precorrin 8 + S-Adenosyl-L-homocysteine (R07775, EC 2.1.1.289). Catalysed by precorrin-6B C5,15-methyltransferase / cobalt-precorrin-6B C5,C15-methyltransferase: ROI_19960.
* Cobyrinate <=> Cob(II)yrinate a,c diamide. Cobyrinate + 2 L-Glutamine + 2 ATP + 2 H2O <=> Cob(II)yrinate a,c diamide + 2 L-Glutamate + 2 ADP + 2 Orthophosphate (R05815, EC 6.3.5.11). Catalysed by cobyrinic acid a,c-diamide synthase: ROI_19970.
* CTP + D-Ribitol 5-phosphate <=> CDP-ribitol. CTP + D-Ribitol 5-phosphate <=> Diphosphate + CDP-ribitol (R02921, EC 2.7.7.40). Catalysed by D-ribitol-5-phosphate cytidylyltransferase: ROI_04790.
* Precorrin 3B <=> Precorrin 4. S-Adenosyl-L-methionine + Precorrin 3B <=> S-Adenosyl-L-homocysteine + Precorrin 4 (R05180, EC 2.1.1.131). Catalysed by precorrin-3B C17-methyltransferase / cobalt-factor III methyltransferase: ROI_19950.
* Precorrin 4 <=> Precorrin 5. S-Adenosyl-L-methionine + Precorrin 4 <=> S-Adenosyl-L-homocysteine + Precorrin 5 (R05181, EC 2.1.1.133). Catalysed by precorrin-4/cobalt-precorrin-4 C11-methyltransferase: ROI_19930.
* Precorrin 6Y <=> Precorrin 8X. 2 S-Adenosyl-L-methionine + Precorrin 6Y <=> 2 S-Adenosyl-L-homocysteine + Precorrin 8X + CO2 (R05149, EC 2.1.1.132). Catalysed by precorrin-6B C5,15-methyltransferase / cobalt-precorrin-6B C5,C15-methyltransferase: ROI_19960.
* Hydrogenobyrinate <=> Hydrogenobyrinate a,c diamide. Hydrogenobyrinate + 2 L-Glutamine + 2 ATP + 2 H2O <=> Hydrogenobyrinate a,c diamide + 2 Orthophosphate + 2 L-Glutamate + 2 ADP (R05224, EC 6.3.5.9). Catalysed by cobyrinic acid a,c-diamide synthase: ROI_19970.
* L-Glutamate <=> L-Glutamyl-tRNA(Glu). tRNA(Glu) + L-Glutamate + ATP <=> L-Glutamyl-tRNA(Glu) + Diphosphate + AMP (R05578, EC 6.1.1.17, 6.1.1.24). Catalysed by glutamyl-tRNA synthetase: ROI_20740.
* 2-Phosphoglycolate <=> Glycolate. 2-Phosphoglycolate + H2O <=> Glycolate + Orthophosphate (R01334, EC 3.1.3.18). Catalysed by phosphoglycolate phosphatase: ROI_00530, ROI_06600, ROI_19070.
* 3-Ketoglutaryl-[acp] methyl ester <=> 3-Hydroxyglutaryl-[acp] methyl ester. 3-Ketoglutaryl-[acp] methyl ester + NADPH + H+ <=> 3-Hydroxyglutaryl-[acp] methyl ester + NADP+ (R10116, EC 1.1.1.100). Catalysed by 3-oxoacyl-[acyl-carrier protein] reductase: ROI_01720, ROI_13790.
* 3-Hydroxyglutaryl-[acp] methyl ester <=> Enoylglutaryl-[acp] methyl ester. 3-Hydroxyglutaryl-[acp] methyl ester <=> Enoylglutaryl-[acp] methyl ester + H2O (R10117, EC 4.2.1.59). Catalysed by 3-hydroxyacyl-[acyl-carrier-protein] dehydratase: ROI_01740.
* 3-Ketopimeloyl-[acp] methyl ester <=> 3-Hydroxypimeloyl-[acp] methyl ester. 3-Ketopimeloyl-[acp] methyl ester + NADPH + H+ <=> 3-Hydroxypimeloyl-[acp] methyl ester + NADP+ (R10120, EC 1.1.1.100). Catalysed by 3-oxoacyl-[acyl-carrier protein] reductase: ROI_01720, ROI_13790.
* 3-Hydroxypimeloyl-[acp] methyl ester <=> Enoylpimeloyl-[acp] methyl ester. 3-Hydroxypimeloyl-[acp] methyl ester <=> Enoylpimeloyl-[acp] methyl ester + H2O (R10121, EC 4.2.1.59). Catalysed by 3-hydroxyacyl-[acyl-carrier-protein] dehydratase: ROI_01740.
* Uridine <=> alpha-D-Ribose 1-phosphate. Uridine + Orthophosphate <=> Uracil + alpha-D-Ribose 1-phosphate (R01876, EC 2.4.2.2). Catalysed by pyrimidine-nucleoside phosphorylase: ROI_22730.
* D-Ribulose 1-phosphate <=> Glycerone phosphate. D-Ribulose 1-phosphate <=> Glycerone phosphate + Glycolaldehyde (R12696, EC 4.1.2.17). Catalysed by L-fuculose-phosphate aldolase: ROI_13770.
* GTP <=> 2,5-Diamino-6-(5-phospho-D-ribosylamino)pyrimidin-4(3H)-one. GTP + 4 H2O <=> Formate + 2,5-Diamino-6-(5-phospho-D-ribosylamino)pyrimidin-4(3H)-one + 2 Orthophosphate (R00425, EC 3.5.4.25). Catalysed by 3,4-dihydroxy 2-butanone 4-phosphate synthase / GTP cyclohydrolase II: ROI_02380.
* 2,5-Diamino-6-(5-phospho-D-ribosylamino)pyrimidin-4(3H)-one <=> 5-Amino-6-(5'-phosphoribosylamino)uracil. 2,5-Diamino-6-(5-phospho-D-ribosylamino)pyrimidin-4(3H)-one + H2O <=> 5-Amino-6-(5'-phosphoribosylamino)uracil + Ammonia (R03459, EC 3.5.4.26). Catalysed by diaminohydroxyphosphoribosylaminopyrimidine deaminase / 5-amino-6-(5-phosphoribosylamino)uracil reductase: ROI_02360.
* 5-Amino-6-(5'-phosphoribosylamino)uracil <=> 5-Amino-6-(5'-phospho-D-ribitylamino)uracil. 5-Amino-6-(5'-phospho-D-ribitylamino)uracil + NADP+ <=> 5-Amino-6-(5'-phosphoribosylamino)uracil + NADPH + H+ (R03458, EC 1.1.1.193). Catalysed by diaminohydroxyphosphoribosylaminopyrimidine deaminase / 5-amino-6-(5-phosphoribosylamino)uracil reductase: ROI_02360.
* D-Ribulose 5-phosphate <=> L-3,4-Dihydroxybutan-2-one 4-phosphate. D-Ribulose 5-phosphate <=> L-3,4-Dihydroxybutan-2-one 4-phosphate + Formate (R07281, EC 4.1.99.12). Catalysed by 3,4-dihydroxy 2-butanone 4-phosphate synthase / GTP cyclohydrolase II: ROI_02380.
* 5-Amino-6-(1-D-ribitylamino)uracil + L-3,4-Dihydroxybutan-2-one 4-phosphate <=> 6,7-Dimethyl-8-(D-ribityl)lumazine. 5-Amino-6-(1-D-ribitylamino)uracil + L-3,4-Dihydroxybutan-2-one 4-phosphate <=> 6,7-Dimethyl-8-(D-ribityl)lumazine + 2 H2O + Orthophosphate (R04457, EC 2.5.1.78). Catalysed by 6,7-dimethyl-8-ribityllumazine synthase: ROI_02390.
* Riboflavin <=> FMN. ATP + Riboflavin <=> ADP + FMN (R00549, EC 2.7.1.26). Catalysed by riboflavin kinase / FMN adenylyltransferase: ROI_21710.
* FMN <=> FAD. ATP + FMN <=> Diphosphate + FAD (R00161, EC 2.7.7.2). Catalysed by riboflavin kinase / FMN adenylyltransferase: ROI_21710.
* beta-D-Glucuronoside <=> D-Glucuronate. H2O + beta-D-Glucuronoside <=> D-Glucuronate + Alcohol (R01478, EC 3.2.1.31). Catalysed by beta-glucuronidase: ROI_10030.
* Xylitol <=> D-Xylulose. Xylitol + NAD+ <=> D-Xylulose + NADH + H+ (R01896, EC 1.1.1.14). Catalysed by L-iditol 2-dehydrogenase: ROI_38250.
* D-Xylulose <=> D-Xylulose 5-phosphate. ATP + D-Xylulose <=> ADP + D-Xylulose 5-phosphate (R01639, EC 2.7.1.17). Catalysed by xylulokinase: ROI_38750.
* N-Succinyl-2-L-amino-6-oxoheptanedioate <=> N-Succinyl-LL-2,6-diaminoheptanedioate. N-Succinyl-LL-2,6-diaminoheptanedioate + 2-Oxoglutarate <=> N-Succinyl-2-L-amino-6-oxoheptanedioate + L-Glutamate (R04475, EC 2.6.1.17). Catalysed by acetylornithine/N-succinyldiaminopimelate aminotransferase: ROI_17940.
* (GlcA)2 (GlcNAc)1 (S)1 <=> (GlcA)1 (GlcNAc)1 (S)1. G13040 + H2O <=> G09660 + D-Glucuronate (R07818, EC 3.2.1.31). Catalysed by beta-glucuronidase: ROI_10030.
* (3S)-3-Hydroxyadipyl-CoA <=> 3-Oxoadipyl-CoA. (3S)-3-Hydroxyadipyl-CoA + NAD+ <=> 3-Oxoadipyl-CoA + NADH + H+ (R06941, EC 1.1.1.157). Catalysed by 3-hydroxybutyryl-CoA dehydrogenase: ROI_30660.
* L-Leucine <=> 4-Methyl-2-oxopentanoate. L-Leucine + 2-Oxoglutarate <=> 4-Methyl-2-oxopentanoate + L-Glutamate (R01090, EC 2.6.1.42). Catalysed by branched-chain amino acid aminotransferase: ROI_00500.
* D-Mannose 1-phosphate <=> GDP-mannose. GTP + D-Mannose 1-phosphate <=> Diphosphate + GDP-mannose (R00885, EC 2.7.7.13). Catalysed by mannose-1-phosphate guanylyltransferase: ROI_08290.
* Oxaloacetate <=> L-Aspartate. L-Aspartate + 2-Oxoglutarate <=> Oxaloacetate + L-Glutamate (R00355, EC 2.6.1.1). Catalysed by aspartate aminotransferase: ROI_38040.
* Sirohydrochlorin <=> Siroheme. Siroheme + 2 H+ <=> Fe2+ + Sirohydrochlorin (R02864, EC 4.99.1.4). Catalysed by uroporphyrin-III C-methyltransferase / precorrin-2 dehydrogenase / sirohydrochlorin ferrochelatase: ROI_01430.
* Anthraniloyl-CoA <=> 2-Methylquinolin-4-ol. Anthraniloyl-CoA + 2 Malonyl-CoA <=> 2-Methylquinolin-4-ol + 3 CO2 + 3 CoA (R12049, EC 2.3.1.-). Catalysed by acyl carrier protein: ROI_01690, ROI_10520.
* Indoleglycerol phosphate <=> Indole. Indoleglycerol phosphate <=> Indole + D-Glyceraldehyde 3-phosphate (R02340, EC 4.2.1.20). Catalysed by tryptophan synthase alpha chain: ROI_26840; tryptophan synthase beta chain: ROI_26850; tryptophan synthase beta chain: ROI_19600.
* 5,10-Methylenetetrahydrofolate <=> 5-Methyltetrahydrofolate. 5-Methyltetrahydrofolate + NAD+ <=> 5,10-Methylenetetrahydrofolate + NADH + H+ (R07168, EC 1.5.1.54). Catalysed by methylenetetrahydrofolate reductase (NADH): ROI_27200.
* 2-Oxo-3-hydroxy-4-phosphobutanoate <=> O-Phospho-4-hydroxy-L-threonine. O-Phospho-4-hydroxy-L-threonine + 2-Oxoglutarate <=> 2-Oxo-3-hydroxy-4-phosphobutanoate + L-Glutamate (R05085, EC 2.6.1.52). Catalysed by phosphoserine aminotransferase: ROI_13140.
* IMP <=> Inosine. IMP + H2O <=> Inosine + Orthophosphate (R01126, EC 3.1.3.5). Catalysed by 5'/3'-nucleotidase: ROI_34400; 5'-nucleotidase / UDP-sugar diphosphatase: ROI_34500.
* AMP <=> Adenosine. AMP + H2O <=> Adenosine + Orthophosphate (R00183, EC 3.1.3.5). Catalysed by 5'/3'-nucleotidase: ROI_34400; 5'-nucleotidase / UDP-sugar diphosphatase: ROI_34500.
* Inosine <=> Hypoxanthine. Inosine + Orthophosphate <=> Hypoxanthine + alpha-D-Ribose 1-phosphate (R01863, EC 2.4.2.1). Catalysed by purine-nucleoside phosphorylase: ROI_26660.
* Thiamin monophosphate <=> Thiamine. Thiamin monophosphate + H2O <=> Thiamine + Orthophosphate (R02135, EC 3.1.3.100). Catalysed by ribosome biogenesis GTPase / thiamine phosphate phosphatase: ROI_28060.
* Thiamine <=> Thiamin diphosphate. ATP + Thiamine <=> AMP + Thiamin diphosphate (R00619, EC 2.7.6.2). Catalysed by thiamine pyrophosphokinase: ROI_28040.
* Starch <=> Maltodextrin. Starch + n H2O <=> (n+1) Maltodextrin (R11261, EC 3.2.1.68). Catalysed by isoamylase: ROI_13780, ROI_20770.
* L-Threonine <=> 2-Oxobutanoate. L-Threonine <=> 2-Oxobutanoate + Ammonia (R00996, EC 4.3.1.19). Catalysed by threonine dehydratase: ROI_10560.
* dUTP <=> dUMP. dUTP + H2O <=> dUMP + Diphosphate (R02100, EC 3.6.1.23). Catalysed by dUTP diphosphatase: ROI_11260.
* dUMP <=> dTMP. 5,10-Methylenetetrahydrofolate + dUMP + NADPH + H+ <=> Tetrahydrofolate + dTMP + NADP+ (R06613, EC 2.1.1.148). Catalysed by thymidylate synthase (FAD): ROI_22860.
* Chorismate <=> Anthranilate. Chorismate + Ammonia <=> Anthranilate + Pyruvate + H2O (R00985, EC 4.1.3.27). Catalysed by anthranilate synthase component II: ROI_26890.
* Chorismate <=> Anthranilate. Chorismate + L-Glutamine <=> Anthranilate + Pyruvate + L-Glutamate (R00986, EC 4.1.3.27). Catalysed by anthranilate synthase component II: ROI_26890.
* Anthranilate <=> N-(5-Phospho-D-ribosyl)anthranilate. N-(5-Phospho-D-ribosyl)anthranilate + Diphosphate <=> Anthranilate + 5-Phospho-alpha-D-ribose 1-diphosphate (R01073, EC 2.4.2.18). Catalysed by anthranilate phosphoribosyltransferase: ROI_26830.
* 1-(2-Carboxyphenylamino)-1-deoxy-D-ribulose 5-phosphate <=> Indoleglycerol phosphate. 1-(2-Carboxyphenylamino)-1-deoxy-D-ribulose 5-phosphate <=> Indoleglycerol phosphate + CO2 + H2O (R03508, EC 4.1.1.48). Catalysed by indole-3-glycerol phosphate synthase: ROI_26880.
* Indoleglycerol phosphate <=> L-Tryptophan. L-Serine + Indoleglycerol phosphate <=> L-Tryptophan + D-Glyceraldehyde 3-phosphate + H2O (R02722, EC 4.2.1.20). Catalysed by tryptophan synthase alpha chain: ROI_26840; tryptophan synthase beta chain: ROI_26850; tryptophan synthase beta chain: ROI_19600.
* Propanoyl-CoA <=> Propenoyl-CoA. Electron-transferring flavoprotein + Propanoyl-CoA <=> Reduced electron-transferring flavoprotein + Propenoyl-CoA (R04432, EC 1.3.8.1). Catalysed by butyryl-CoA dehydrogenase: ROI_30670.
* O-Phospho-L-homoserine <=> L-Threonine. O-Phospho-L-homoserine + H2O <=> L-Threonine + Orthophosphate (R01466, EC 4.2.3.1). Catalysed by threonine synthase: ROI_22110.
* L-Xylulose 5-phosphate <=> L-Ribulose 5-phosphate. L-Ribulose 5-phosphate <=> L-Xylulose 5-phosphate (R03244, EC 5.1.3.22). Catalysed by L-ribulose-5-phosphate 3-epimerase: ROI_23880.
* L-Ribulose 5-phosphate <=> D-Xylulose 5-phosphate (R05850, EC 5.1.3.4). Catalysed by L-ribulose-5-phosphate 4-epimerase: ROI_39050.
* GTP <=> (8S)-3',8-Cyclo-7,8-dihydroguanosine 5'-triphosphate. GTP + S-Adenosyl-L-methionine + Reduced acceptor <=> (8S)-3',8-Cyclo-7,8-dihydroguanosine 5'-triphosphate + 5'-Deoxyadenosine + L-Methionine + Acceptor (R09394, EC 4.1.99.22). Catalysed by GTP 3',8-cyclase: ROI_02540.
* (8S)-3',8-Cyclo-7,8-dihydroguanosine 5'-triphosphate <=> Precursor Z. (8S)-3',8-Cyclo-7,8-dihydroguanosine 5'-triphosphate + H2O <=> Precursor Z + Diphosphate (R11372, EC 4.6.1.17). Catalysed by cyclic pyranopterin monophosphate synthase: ROI_02460.
* Molybdopterin <=> Adenylated molybdopterin. ATP + Molybdopterin <=> Diphosphate + Adenylated molybdopterin (R09726, EC 2.7.7.75). Catalysed by molybdopterin adenylyltransferase: ROI_02470.
* L-Serine <=> Pyruvate. L-Serine <=> Pyruvate + Ammonia (R00220, EC 4.3.1.17, 4.3.1.19). Catalysed by L-serine dehydratase: ROI_02610, ROI_02620; threonine dehydratase: ROI_10560.
* 8-Amino-7-(carboxyamino)nonanoate <=> Dethiobiotin. 8-Amino-7-(carboxyamino)nonanoate + ATP <=> Dethiobiotin + ADP + Orthophosphate (R12934, EC 6.3.3.3). Catalysed by dethiobiotin synthetase: ROI_40220.
* N-Acetyl-alpha-D-galactosamine 1-phosphate <=> UDP-N-acetyl-D-galactosamine. UTP + N-Acetyl-alpha-D-galactosamine 1-phosphate <=> Diphosphate + UDP-N-acetyl-D-galactosamine (R10183, EC 2.7.7.83). Catalysed by UDP-N-acetylglucosamine/UDP-N-acetylgalactosamine diphosphorylase: ROI_41240.
* S-Adenosyl-L-methionine <=> S-Adenosyl-L-homocysteine. S-Adenosyl-L-methionine + DNA cytosine <=> S-Adenosyl-L-homocysteine + 5-Methylcytosine in DNA (R04858, EC 2.1.1.37). Catalysed by DNA (cytosine-5)-methyltransferase 1: ROI_02060, ROI_11980, ROI_31930.
* 1D-myo-Inositol 3-phosphate <=> myo-Inositol. 1D-myo-Inositol 3-phosphate + H2O <=> myo-Inositol + Orthophosphate (R01187, EC 3.1.3.25). Catalysed by myo-inositol-1(or 4)-monophosphatase: ROI_37690.
* Sulfate <=> Adenylyl sulfate. ATP + Sulfate <=> Diphosphate + Adenylyl sulfate (R00529, EC 2.7.7.4). Catalysed by sulfate adenylyltransferase subunit 1: ROI_16010; sulfate adenylyltransferase subunit 2: ROI_16000.
* 3'-Phosphoadenylyl sulfate <=> Sulfite. Thioredoxin + 3'-Phosphoadenylyl sulfate <=> Thioredoxin disulfide + Sulfite + Adenosine 3',5'-bisphosphate (R02021, EC 1.8.4.8). Catalysed by phosphoadenosine phosphosulfate reductase: ROI_35190.
* Sulfite <=> Hydrogen sulfide. Hydrogen sulfide + 3 NADP+ + 3 H2O <=> Sulfite + 3 NADPH + 3 H+ (R00858, EC 1.8.1.2). Catalysed by anaerobic sulfite reductase subunit C: ROI_01610.
* 1-Acyl-sn-glycerol 3-phosphate <=> Phosphatidate. Phosphatidate + CoA <=> 1-Acyl-sn-glycerol 3-phosphate + Acyl-CoA (R02241, EC 2.3.1.51). Catalysed by 1-acyl-sn-glycerol-3-phosphate acyltransferase: ROI_16750.
* (S)-1-Pyrroline-5-carboxylate <=> L-Proline. L-Proline + NAD+ <=> (S)-1-Pyrroline-5-carboxylate + NADH + H+ (R01248, EC 1.5.1.2). Catalysed by pyrroline-5-carboxylate reductase: ROI_08590.
* alpha-D-Glucose 6-phosphate <=> D-Glucose 1-phosphate. D-Glucose 1-phosphate <=> alpha-D-Glucose 6-phosphate (R00959, EC 5.4.2.2). Catalysed by phosphoglucomutase: ROI_36270.
* Pectin <=> Pectate. Pectin + n H2O <=> n Methanol + Pectate (R02362, EC 3.1.1.11). Catalysed by pectinesterase: ROI_13760.
* Phosphatidate <=> CDP-diacylglycerol. CTP + Phosphatidate <=> Diphosphate + CDP-diacylglycerol (R01799, EC 2.7.7.41). Catalysed by phosphatidate cytidylyltransferase: ROI_21390.
* L-Arogenate <=> L-Phenylalanine. L-Arogenate <=> L-Phenylalanine + H2O + CO2 (R00691, EC 4.2.1.51). Catalysed by chorismate mutase / prephenate dehydratase: ROI_21460.
* O-Acetyl-L-serine + Hydrogen sulfide <=> L-Cysteine. O-Acetyl-L-serine + Hydrogen sulfide <=> L-Cysteine + Acetate (R00897, EC 2.5.1.47). Catalysed by cysteine synthase: ROI_02290.
* UDP-alpha-D-galactose <=> UDP-alpha-D-galactofuranose (R00505, EC 5.4.99.9). Catalysed by UDP-galactopyranose mutase: ROI_08660.
* D-Ribose 5-phosphate <=> 5-Phospho-alpha-D-ribose 1-diphosphate. ATP + D-Ribose 5-phosphate <=> AMP + 5-Phospho-alpha-D-ribose 1-diphosphate (R01049, EC 2.7.6.1). Catalysed by ribose-phosphate pyrophosphokinase: ROI_15520.
* D-Ribose 5-phosphate + D-Glyceraldehyde 3-phosphate + L-Glutamine <=> Pyridoxal phosphate. D-Ribose 5-phosphate + D-Glyceraldehyde 3-phosphate + L-Glutamine <=> Pyridoxal phosphate + L-Glutamate + 3 H2O + Orthophosphate (R10089, EC 4.3.3.6). Catalysed by pyridoxal 5'-phosphate synthase pdxS subunit: ROI_06940.
* 3-Oxostearoyl-[acp] <=> (3R)-3-Hydroxyoctadecanoyl-[acyl-carrier protein]. 3-Oxostearoyl-[acp] + NADPH + H+ <=> (3R)-3-Hydroxyoctadecanoyl-[acyl-carrier protein] + NADP+ (R07763, EC 1.1.1.100). Catalysed by 3-oxoacyl-[acyl-carrier protein] reductase: ROI_01720, ROI_13790.
* (3R)-3-Hydroxyoctadecanoyl-[acyl-carrier protein] <=> (2E)-Octadecenoyl-[acp]. (3R)-3-Hydroxyoctadecanoyl-[acyl-carrier protein] <=> (2E)-Octadecenoyl-[acp] + H2O (R07764, EC 2.3.1.-, 4.2.1.-). Catalysed by 3-hydroxyacyl-[acyl-carrier-protein] dehydratase: ROI_01740.
* (2E)-Octadecenoyl-[acp] <=> Octadecanoyl-[acyl-carrier protein]. (2E)-Octadecenoyl-[acp] + NADH + H+ <=> Octadecanoyl-[acyl-carrier protein] + NAD+ (R07765, EC 1.3.1.9). Catalysed by enoyl-[acyl-carrier protein] reductase II: ROI_01700.
* Acetoacetyl-CoA <=> (S)-3-Hydroxybutanoyl-CoA. (S)-3-Hydroxybutanoyl-CoA + NADP+ <=> Acetoacetyl-CoA + NADPH + H+ (R01976, EC 1.1.1.157). Catalysed by 3-hydroxybutyryl-CoA dehydrogenase: ROI_30660.
* Propanoyl-CoA <=> Propanoyl phosphate. Propanoyl-CoA + Orthophosphate <=> Propanoyl phosphate + CoA (R00921, EC 2.3.1.8). Catalysed by phosphate acetyltransferase: ROI_40930.
* L-Glutamate <=> L-Glutamine. L-Glutamine + H2O <=> L-Glutamate + Ammonia (R00256, EC 6.3.5.5). Catalysed by carbamoyl-phosphate synthase large subunit: ROI_30610; carbamoyl-phosphate synthase small subunit: ROI_30600.
* 2-Oxoglutarate <=> L-Glutamate. 2 L-Glutamate + NADP+ <=> L-Glutamine + 2-Oxoglutarate + NADPH + H+ (R00114, EC 1.4.1.13). Catalysed by glutamate synthase (NADPH) large chain: ROI_11740; glutamate synthase (NADPH) small chain: ROI_11750, ROI_26450.
* (4R)-4-Hydroxy-2-oxoglutarate <=> L-erythro-4-Hydroxyglutamate. L-erythro-4-Hydroxyglutamate + 2-Oxoglutarate <=> (4R)-4-Hydroxy-2-oxoglutarate + L-Glutamate (R05052, EC 2.6.1.1). Catalysed by aspartate aminotransferase: ROI_38040.
* Glycine <=> L-Threonine. L-Threonine <=> Glycine + Acetaldehyde (R00751, EC 4.1.2.48). Catalysed by threonine aldolase: ROI_26820.
* Ammonia <=> Hydroxylamine. Ammonia + NAD+ + H2O <=> Hydroxylamine + NADH + H+ (R00143, EC 1.7.99.1). Catalysed by hydroxylamine reductase: ROI_29330, ROI_37590.
* Ammonia <=> Carbamoyl phosphate. ATP + Ammonia + HCO3- <=> ADP + Carbamoyl phosphate + H2O (R00150, EC 2.7.2.2). Catalysed by carbamate kinase: ROI_29070.
